Oxidative Phosphorylation in an organism or community that the file does not name
Subsystem of iECW_1372 (Elkiscoming/network-science), a genome-scale metabolic model of an organism or community that the file does not name. It holds 49 reactions and 90 genes.

1. ATP synthase (four protons for one ATP) (periplasm) (ATPS4rpp), EC 3.6.3.14
   4 H+ [periplasm] + ADP [cytosol] + Phosphate [cytosol] <-> H2O [cytosol] + ATP [cytosol] + 3 H+ [cytosol]
   Genes: ((atpF [ECW_m4039] and atpE [ECW_m4040] and atpB [ECW_m4041]) and (atpC [ECW_m4034] and atpD [ECW_m4035] and atpG [ECW_m4036] and atpA [ECW_m4037] and atpH [ECW_m4038]) and atpI [ECW_m4042]) or ((atpF [ECW_m4039] and atpE [ECW_m4040] and atpB [ECW_m4041]) and (atpC [ECW_m4034] and atpD [ECW_m4035] and atpG [ECW_m4036] and atpA [ECW_m4037] and atpH [ECW_m4038]))

2. Gamma-butyrobetainyl-CoA: carnitine CoA transferase (CRNBTCT), EC 2.8.3.21
   L-Carnitine + Gamma-butyrobetainyl-CoA <-> Gamma-butyrobetaine + L-Carnitinyl-CoA  (cytosol)
   Genes: caiB [ECW_m0038]

3. Carnitine-CoA racemase (CRNCAR), EC 5.1.1
   L-Carnitinyl-CoA <-> D-carnitinyl-CoA  (cytosol)
   Genes: caiD [ECW_m0036]

4. Crotonobetainyl-CoA: carnitine CoA transferase (CRNCBCT), EC 2.8.3.21
   L-Carnitine + Crotonobetainyl-CoA <-> L-Carnitinyl-CoA + Crotonobetaine  (cytosol)
   Genes: caiB [ECW_m0038]

5. Carnityl-CoA dehydratse (CRNCDH), EC 4.2.1.149
   L-Carnitinyl-CoA <-> Crotonobetainyl-CoA + H2O  (cytosol)
   Genes: caiD [ECW_m0036]

6. Crotonobetaine-CoA Ligase (CTBTCAL2)
   ATP + Coenzyme A + Crotonobetaine -> ADP + Crotonobetainyl-CoA + Phosphate  (cytosol)
   Genes: caiC [ECW_m0037]

7. Carnitine-CoA Ligase (CRNCAL2)
   L-Carnitine + ATP + Coenzyme A -> L-Carnitinyl-CoA + ADP + Phosphate  (cytosol)
   Genes: caiC [ECW_m0037]

8. D-Carnitine-CoA Ligase (CRNDCAL2)
   ATP + Coenzyme A + D-Carnitine -> D-carnitinyl-CoA + ADP + Phosphate  (cytosol)
   Genes: caiC [ECW_m0037]

9. Cytochrome oxidase bd (ubiquinol-8: 2 protons) (periplasm) (CYTBDpp)
   0.5 O2 [cytosol] + Ubiquinol-8 [cytosol] + 2 H+ [cytosol] -> H2O [cytosol] + 2 H+ [periplasm] + Ubiquinone-8 [cytosol]
   Genes: appC [ECW_m1088] and appB [ECW_m1089]

10. Cytochrome oxidase bo3 (ubiquinol-8: 4 protons) (periplasm) (CYTBO3_4pp)
   0.5 O2 [cytosol] + Ubiquinol-8 [cytosol] + 4 H+ [cytosol] -> H2O [cytosol] + 4 H+ [periplasm] + Ubiquinone-8 [cytosol]
   Genes: cyoD [ECW_m0501] and cyoC [ECW_m0502] and cyoB [ECW_m0503] and cyoA [ECW_m0504]

11. Formate dehydrogenase (quinone-8) (periplasm) (FDH4pp)
   Formate [periplasm] + 2 H+ [cytosol] + Ubiquinone-8 [cytosol] -> H+ [periplasm] + CO2 [periplasm] + Ubiquinol-8 [cytosol]
   Genes: (fdoI [ECW_m4201] and fdoH [ECW_m4202] and fdoG [ECW_m4203]) or (fdnG [ECW_m1602] and fdnH [ECW_m1603] and fdnI [ECW_m1604])

12. Glycerol-3-phosphate dehydrogenase (ubiquinone-8) (G3PD5)
   Glycerol 3-phosphate + Ubiquinone-8 -> Ubiquinol-8 + Dihydroxyacetone phosphate  (cytosol)
   Genes: (glpA [ECW_m2435] and glpB [ECW_m2436] and glpC [ECW_m2437]) or glpD [ECW_m3683]

13. Glucose dehydrogenase (ubiquinone-8 as acceptor) (periplasm) (GLCDpp)
   D-Glucose [periplasm] + H2O [periplasm] + Ubiquinone-8 [cytosol] -> D-Gluconate [periplasm] + H+ [periplasm] + Ubiquinol-8 [cytosol]
   Genes: gcd [ECW_m0121] or yliI [ECW_m0895]

14. Hydrogenase (ubiquinone-8: 2 protons) (periplasm) (HYD1pp)
   H2 [cytosol] + 2 H+ [cytosol] + Ubiquinone-8 [cytosol] -> Ubiquinol-8 [cytosol] + 2 H+ [periplasm]
   Genes: (hyaA [ECW_m1082] and hyaB [ECW_m1083] and hyaC [ECW_m1084]) or (hybC [ECW_m3268] and hybB [ECW_m3269] and hybA [ECW_m3270] and hybO [ECW_m3271]) or (hycG [ECW_m2920] and hycF [ECW_m2921] and hyfG [ECW_m2710] and hycD [ECW_m2923] and hycC [ECW_m2924] and hycB [ECW_m2925])

15. L-Lactate dehydrogenase (ubiquinone) (L_LACD2), EC 1.1.2.3
   L-Lactate + Ubiquinone-8 -> Ubiquinol-8 + Pyruvate  (cytosol)
   Genes: lldD [ECW_m3884] or (ykgE [ECW_m0381] and ykgF [ECW_m0382] and ykgG [ECW_m0383])

16. Pyruvate oxidase (POX)
   H2O + Pyruvate + Ubiquinone-8 -> Ubiquinol-8 + Acetate + CO2  (cytosol)
   Genes: poxB [ECW_m0980]

17. D-lactate dehydrogenase (LDH_D2)
   D-Lactate + Ubiquinone-8 -> Ubiquinol-8 + Pyruvate  (cytosol)
   Genes: dld [ECW_m2335]

18. NADH dehydrogenase (ubiquinone-8 & 3 protons) (periplasm) (NADH16pp), EC 1.6.5.3
   4 H+ [cytosol] + Nicotinamide adenine dinucleotide - reduced [cytosol] + Ubiquinone-8 [cytosol] -> 3 H+ [periplasm] + Ubiquinol-8 [cytosol] + Nicotinamide adenine dinucleotide [cytosol]
   Genes: nuoN [ECW_m2464] and nuoM [ECW_m2465] and nuoL [ECW_m2466] and nuoK [ECW_m2467] and nuoJ [ECW_m2468] and nuoI [ECW_m2469] and nuoH [ECW_m2470] and nuoG [ECW_m2471] and nuoF [ECW_m2472] and nuoE [ECW_m2473] and nuoC [ECW_m2474] and nuoB [ECW_m2475] and nuoA [ECW_m2476]

19. NADH dehydrogenase (ubiquinone-8 ) (NADH5)
   Nicotinamide adenine dinucleotide - reduced + Ubiquinone-8 + H+ -> Ubiquinol-8 + Nicotinamide adenine dinucleotide  (cytosol)
   Genes: ndh [ECW_m1217]

20. NADPH Quinone Reductase (Ubiquinone-8) (NADPHQR2)
   Nicotinamide adenine dinucleotide phosphate - reduced + H+ + Ubiquinone-8 -> Ubiquinol-8 + Nicotinamide adenine dinucleotide phosphate  (cytosol)
   Genes: mdaB [ECW_m3294]

21. NAD transhydrogenase (NADTRHD), EC 1.6.1.1, 1.6.1.2, 1.6.1.3
   Nicotinamide adenine dinucleotide phosphate - reduced + Nicotinamide adenine dinucleotide -> Nicotinamide adenine dinucleotide - reduced + Nicotinamide adenine dinucleotide phosphate  (cytosol)
   Genes: sthA [ECW_m4319] or (pntB [ECW_m1767] and pntA [ECW_m1768])

22. Nitrate reductase (Ubiquinol-8) (periplasm) (NO3R1pp)
   Nitrate [cytosol] + Ubiquinol-8 [cytosol] + 2 H+ [cytosol] -> H2O [cytosol] + 2 H+ [periplasm] + Ubiquinone-8 [cytosol] + Nitrite [cytosol]
   Genes: (narV [ECW_m1593] and narW [ECW_m1594] and narH [ECW_m1318] and narG [ECW_m1317]) or (narG [ECW_m1317] and narH [ECW_m1318] and narJ [ECW_m1319] and narI [ECW_m1320])

23. Nitrite Reductase (NADH) (NTRIR2x), EC 1.7.1.15, 1.7.1.4
   5 H+ + 3 Nicotinamide adenine dinucleotide - reduced + Nitrite -> 2 H2O + 3 Nicotinamide adenine dinucleotide + Ammonium  (cytosol)
   Genes: nirB [ECW_m3621] and nirD [ECW_m3622]

24. Polyphosphate kinase (PPK2r)
   Diphosphate + ATP <-> Inorganic triphosphate + ADP  (cytosol)
   Genes: ppk [ECW_m2724]

25. Polyphosphate kinase (PPKr)
   Phosphate + ATP <-> Diphosphate + ADP  (cytosol)
   Genes: ppk [ECW_m2724]

26. Quinol monooxygenase (Ubiquinol-8) (QMO2)
   Ubiquinol-8 + 2 O2 -> 2 Superoxide anion + 2 H+ + Ubiquinone-8  (cytosol)
   Genes: ygiN [ECW_m3295]

27. Succinate dehydrogenase (irreversible) (SUCDi)
   Succinate + Ubiquinone-8 -> Ubiquinol-8 + Fumarate  (cytosol)
   Genes: sdhC [ECW_m0776] and sdhD [ECW_m0777] and sdhA [ECW_m0778] and sdhB [ECW_m0779]

28. NAD(P) transhydrogenase (periplasm) (THD2pp), EC 1.6.1.1
   Nicotinamide adenine dinucleotide phosphate [cytosol] + 2 H+ [periplasm] + Nicotinamide adenine dinucleotide - reduced [cytosol] -> Nicotinamide adenine dinucleotide phosphate - reduced [cytosol] + 2 H+ [cytosol] + Nicotinamide adenine dinucleotide [cytosol]
   Genes: pntB [ECW_m1767] and pntA [ECW_m1768]

29. Thioredoxin reductase (NADPH) (TRDR), EC 1.6.4.5, 1.8.1.9
   Oxidized thioredoxin + Nicotinamide adenine dinucleotide phosphate - reduced + H+ -> Nicotinamide adenine dinucleotide phosphate + Reduced thioredoxin  (cytosol)
   Genes: (trxA [ECW_m4079] and trxB [ECW_m0998]) or (trxB [ECW_m0998] and trxC [ECW_m2811])

30. Cytochrome oxidase bd (menaquinol-8: 2 protons) (periplasm) (CYTBD2pp)
   0.5 O2 [cytosol] + 2 H+ [cytosol] + Menaquinol 8 [cytosol] -> H2O [cytosol] + Menaquinone 8 [cytosol] + 2 H+ [periplasm]
   Genes: appC [ECW_m1088] and appB [ECW_m1089]

31. Formate Dehydrogenase (menaquinone-8) (periplasm) (FDH5pp)
   Menaquinone 8 [cytosol] + Formate [periplasm] + 2 H+ [cytosol] -> H+ [periplasm] + CO2 [periplasm] + Menaquinol 8 [cytosol]
   Genes: (fdnG [ECW_m1602] and fdnH [ECW_m1603] and fdnI [ECW_m1604]) or (fdoI [ECW_m4201] and fdoH [ECW_m4202] and fdoG [ECW_m4203])

32. Dimethyl sulfoxide reductase (Menaquinol 8) (DMSOR1)
   Dimethyl sulfoxide + Menaquinol 8 -> H2O + Dimethyl sulfide + Menaquinone 8  (cytosol)
   Genes: ynfE [ECW_m1752] and ynfF [ECW_m1753] and ynfG [ECW_m1754] and ynfH [ECW_m1755]

33. Glycerol-3-phosphate dehydrogenase (menaquinone-8) (G3PD6)
   Glycerol 3-phosphate + Menaquinone 8 -> Dihydroxyacetone phosphate + Menaquinol 8  (cytosol)
   Genes: glpA [ECW_m2435] and glpB [ECW_m2436] and glpC [ECW_m2437]

34. Nitrate reductase (Menaquinol-8) (periplasm) (NO3R2pp)
   Nitrate [cytosol] + Menaquinol 8 [cytosol] + 2 H+ [cytosol] -> H2O [cytosol] + Menaquinone 8 [cytosol] + 2 H+ [periplasm] + Nitrite [cytosol]
   Genes: (narV [ECW_m1593] and narW [ECW_m1594] and narH [ECW_m1318] and narG [ECW_m1317]) or (narG [ECW_m1317] and narH [ECW_m1318] and narJ [ECW_m1319] and narI [ECW_m1320])

35. Hydrogenase (menaquinone8: 2 protons) (periplasm) (HYD2pp)
   H2 [cytosol] + Menaquinone 8 [cytosol] + 2 H+ [cytosol] -> 2 H+ [periplasm] + Menaquinol 8 [cytosol]
   Genes: (hyaA [ECW_m1082] and hyaB [ECW_m1083] and hyaC [ECW_m1084]) or (hybC [ECW_m3268] and hybB [ECW_m3269] and hybA [ECW_m3270] and hybO [ECW_m3271])

36. Quinol monooxygenase (menaquinol 8) (QMO3)
   Menaquinol 8 + 2 O2 -> 2 Superoxide anion + Menaquinone 8 + 2 H+  (cytosol)
   Genes: ygiN [ECW_m3295]

37. L-Lactate dehydrogenase (menaquinone) (L_LACD3), EC 1.1.2.3
   L-Lactate + Menaquinone 8 -> Pyruvate + Menaquinol 8  (cytosol)
   Genes: lldD [ECW_m3884] or (ykgE [ECW_m0381] and ykgF [ECW_m0382] and ykgG [ECW_m0383])

38. Trimethylamine N-oxide reductase (menaquinol 8) (TMAOR1)
   H+ + Trimethylamine N-oxide + Menaquinol 8 -> H2O + Menaquinone 8 + Trimethylamine  (cytosol)
   Genes: ynfE [ECW_m1752] and ynfF [ECW_m1753] and ynfG [ECW_m1754] and ynfH [ECW_m1755]

39. NADH dehydrogenase (menaquinone-8 & 0 protons) (NADH10)
   Nicotinamide adenine dinucleotide - reduced + Menaquinone 8 + H+ -> Nicotinamide adenine dinucleotide + Menaquinol 8  (cytosol)
   Genes: ndh [ECW_m1217]

40. Trimethylamine N-oxide reductase (menaquinol 8) (periplasm) (TMAOR1pp)
   H+ [periplasm] + Trimethylamine N-oxide [periplasm] + Menaquinol 8 [cytosol] -> Menaquinone 8 [cytosol] + Trimethylamine [periplasm] + H2O [periplasm]
   Genes: torC [ECW_m1106] and torA [ECW_m1107]

41. NADH dehydrogenase (menaquinone-8 & 3 protons) (periplasm) (NADH17pp), EC 1.6.5.3
   Menaquinone 8 [cytosol] + 4 H+ [cytosol] + Nicotinamide adenine dinucleotide - reduced [cytosol] -> 3 H+ [periplasm] + Nicotinamide adenine dinucleotide [cytosol] + Menaquinol 8 [cytosol]
   Genes: nuoN [ECW_m2464] and nuoM [ECW_m2465] and nuoL [ECW_m2466] and nuoK [ECW_m2467] and nuoJ [ECW_m2468] and nuoI [ECW_m2469] and nuoH [ECW_m2470] and nuoG [ECW_m2471] and nuoF [ECW_m2472] and nuoE [ECW_m2473] and nuoC [ECW_m2474] and nuoB [ECW_m2475] and nuoA [ECW_m2476]

42. Dimethyl sulfoxide reductase (Menaquinol 8) (periplasm) (DMSOR1pp)
   Dimethyl sulfoxide [periplasm] + Menaquinol 8 [cytosol] -> Dimethyl sulfide [periplasm] + Menaquinone 8 [cytosol] + H2O [periplasm]

43. NADPH Quinone Reductase (Menaquinone-8) (NADPHQR3)
   Nicotinamide adenine dinucleotide phosphate - reduced + Menaquinone 8 + H+ -> Nicotinamide adenine dinucleotide phosphate + Menaquinol 8  (cytosol)
   Genes: mdaB [ECW_m3294]

44. Glycerol-3-phosphate dehydrogenase (demethylmenaquinone-8) (G3PD7), EC 1.1.99.5
   Glycerol 3-phosphate + 2-Demethylmenaquinone 8 -> Dihydroxyacetone phosphate + 2-Demethylmenaquinol 8  (cytosol)
   Genes: glpA [ECW_m2435] and glpB [ECW_m2436] and glpC [ECW_m2437]

45. Trimethylamine N-oxide reductase (demethylmenaquinol 8) (periplasm) (TMAOR2pp)
   H+ [periplasm] + Trimethylamine N-oxide [periplasm] + 2-Demethylmenaquinol 8 [cytosol] -> 2-Demethylmenaquinone 8 [cytosol] + Trimethylamine [periplasm] + H2O [periplasm]
   Genes: torC [ECW_m1106] and torA [ECW_m1107]

46. Hydrogenase (Demethylmenaquinone-8: 2 protons) (periplasm) (HYD3pp), EC 1.18.99.1
   H2 [cytosol] + 2-Demethylmenaquinone 8 [cytosol] + 2 H+ [cytosol] -> 2-Demethylmenaquinol 8 [cytosol] + 2 H+ [periplasm]
   Genes: (hyaA [ECW_m1082] and hyaB [ECW_m1083] and hyaC [ECW_m1084]) or (hybC [ECW_m3268] and hybB [ECW_m3269] and hybA [ECW_m3270] and hybO [ECW_m3271])

47. NADH dehydrogenase (demethylmenaquinone-8 & 3 protons) (periplasm) (NADH18pp), EC 1.6.5.3
   2-Demethylmenaquinone 8 [cytosol] + 4 H+ [cytosol] + Nicotinamide adenine dinucleotide - reduced [cytosol] -> 3 H+ [periplasm] + 2-Demethylmenaquinol 8 [cytosol] + Nicotinamide adenine dinucleotide [cytosol]
   Genes: nuoN [ECW_m2464] and nuoM [ECW_m2465] and nuoL [ECW_m2466] and nuoK [ECW_m2467] and nuoJ [ECW_m2468] and nuoI [ECW_m2469] and nuoH [ECW_m2470] and nuoG [ECW_m2471] and nuoF [ECW_m2472] and nuoE [ECW_m2473] and nuoC [ECW_m2474] and nuoB [ECW_m2475] and nuoA [ECW_m2476]

48. NADH dehydrogenase (demethylmenaquinone-8 & 0 protons) (NADH9)
   Nicotinamide adenine dinucleotide - reduced + 2-Demethylmenaquinone 8 + H+ -> 2-Demethylmenaquinol 8 + Nicotinamide adenine dinucleotide  (cytosol)
   Genes: ndh [ECW_m1217]

49. NADPH Quinone Reductase (2-Demethylmenaquinone-8) (NADPHQR4)
   Nicotinamide adenine dinucleotide phosphate - reduced + H+ + 2-Demethylmenaquinone 8 -> Nicotinamide adenine dinucleotide phosphate + 2-Demethylmenaquinol 8  (cytosol)
   Genes: mdaB [ECW_m3294]

Genes: atpF, atpE, atpB, atpC, atpD, atpG, atpA, atpH, atpI, caiB, caiC, caiD, appC, appB, cyoD, cyoC, cyoB, cyoA, ynfE, ynfF, ynfG, ynfH, fdoI, fdoH, fdoG, fdnG, fdnH, fdnI, glpA, glpB, glpC, glpD, gcd, yliI, hyaA, hyaB, hyaC, hybC, hybB, hybA, hybO, hycG, hycF, hyfG, hycD, hycC, hycB, lldD, ykgE, ykgF, ykgG, dld, ndh, nuoN, nuoM, nuoL, nuoK, nuoJ, nuoI, nuoH, nuoG, nuoF, nuoE, nuoC, nuoB, nuoA, mdaB, sthA, pntB, pntA, narV, narW, narH, narG, narJ, narI, nirB, nirD, poxB, ppk, ygiN, sdhC, sdhD, sdhA, sdhB, torC, torA, trxA, trxB, trxC